stearate biosynthesis II (bacteria and plants) in an organism or community that the file does not name
Subsystem of BA (cumbof/muODE), a genome-scale metabolic model of an organism or community that the file does not name. It holds 65 reactions and 6 genes.

reaction | equation | compartment | EC | gene rule | PMID
rxn00873_c0: Butanoate:CoA ligase (AMP-forming) | ATP + CoA + Butyrate -> PPi + H+ + AMP + Butyryl-CoA | cytosol | 6.2.1.2, 6.2.1.3 | AP009256_1_1464 or AP009256_1_747 or AP009256_1_801 or AP009256_1_806 | -
rxn00947_c0: Palmitate:CoA ligase (AMP-forming) | ATP + CoA + Palmitate -> PPi + H+ + AMP + Palmitoyl-CoA | cytosol | 6.2.1.2, 6.2.1.3 | AP009256_1_1464 or AP009256_1_747 or AP009256_1_801 or AP009256_1_806 | -
rxn05247_c0: FACOAL140(ISO) | ATP + CoA + fa1 -> PPi + AMP + fa1coa | cytosol | 6.2.1.2, 6.2.1.3 | AP009256_1_1464 or AP009256_1_747 or AP009256_1_801 or AP009256_1_806 | -
rxn05248_c0: FACOAL150(anteiso) | ATP + CoA + fa4 -> PPi + AMP + fa4coa | cytosol | 6.2.1.2, 6.2.1.3 | AP009256_1_1464 or AP009256_1_747 or AP009256_1_801 or AP009256_1_806 | -
rxn05249_c0: FACOAL150(ISO) | ATP + CoA + fa3 -> PPi + AMP + fa3coa | cytosol | 6.2.1.2, 6.2.1.3 | AP009256_1_1464 or AP009256_1_747 or AP009256_1_801 or AP009256_1_806 | -
rxn05250_c0: FACOAL160(ISO) | ATP + CoA + fa6 -> PPi + AMP + fa6coa | cytosol | 6.2.1.2, 6.2.1.3 | AP009256_1_1464 or AP009256_1_747 or AP009256_1_801 or AP009256_1_806 | -
rxn05251_c0: FACOAL170(anteiso) | ATP + CoA + fa12 -> PPi + AMP + fa12coa | cytosol | 6.2.1.2, 6.2.1.3 | AP009256_1_1464 or AP009256_1_747 or AP009256_1_801 or AP009256_1_806 | -
rxn05252_c0: FACOAL170(ISO) | ATP + CoA + fa11 -> PPi + AMP + fa11coa | cytosol | 6.2.1.2, 6.2.1.3 | AP009256_1_1464 or AP009256_1_747 or AP009256_1_801 or AP009256_1_806 | -
rxn05322_c0: Butyryl-[acyl-carrier protein]:malonyl-CoA C-acyltransferase(decarboxylating, oxoacyl- and enoyl-reducing) | H+ + NADH + But-2-enoyl-[acyl-carrier protein] -> NAD + Butyryl-ACP | cytosol | 2.3.1.85, 2.3.1.86 | AP009256_1_1464 or AP009256_1_265 or AP009256_1_747 or AP009256_1_801 or AP009256_1_806 | -
rxn05346_c0: butyryl-[acyl-carrier protein]:malonyl-[acyl-carrier-protein] C-acyltransferase (decarboxylating) | H+ + Butyryl-ACP + Malonyl-acyl-carrierprotein- -> CO2 + 3-Oxohexanoyl-[acp] + ACP | cytosol | 2.3.1.85, 2.3.1.86 | AP009256_1_1464 or AP009256_1_747 or AP009256_1_801 or AP009256_1_806 | -
rxn05337_c0: (3R)-3-Hydroxyhexanoyl-[acyl-carrier-protein]:NADP+ oxidoreductase | NADP + D-3-Hydroxyhexanoyl-[acp] <-> H+ + NADPH + 3-Oxohexanoyl-[acp] | cytosol | 2.3.1.85, 2.3.1.86 | AP009256_1_1464 or AP009256_1_265 or AP009256_1_747 or AP009256_1_801 or AP009256_1_806 | -
rxn05324_c0: Dodecanoyl-[acyl-carrier protein]:malonyl-CoA C-acyltransferase(decarboxylating, oxoacyl- and enoyl-reducing) | H+ + NADH + (2E)-Dodecenoyl-[acp] -> NAD + Dodecanoyl-ACP | cytosol | 2.3.1.85, 2.3.1.86 | AP009256_1_1464 or AP009256_1_265 or AP009256_1_747 or AP009256_1_801 or AP009256_1_806 | -
rxn05345_c0: dodecanoyl-[acyl-carrier-protein]:malonyl-[acyl-carrier-protein] C-acyltransferase (decarboxylating) | H+ + Dodecanoyl-ACP + Malonyl-acyl-carrierprotein- -> CO2 + 3-oxotetradecanoyl-acp + ACP | cytosol | 2.3.1.85, 2.3.1.86 | AP009256_1_1464 or AP009256_1_747 or AP009256_1_801 or AP009256_1_806 | -
rxn05342_c0: (3R)-3-Hydroxytetradecanoyl-[acyl-carrier-protein]:NADP+ oxidoreductase | NADP + HMA <-> H+ + NADPH + 3-oxotetradecanoyl-acp | cytosol | 2.3.1.85, 2.3.1.86 | AP009256_1_1464 or AP009256_1_265 or AP009256_1_747 or AP009256_1_801 or AP009256_1_806 | -
rxn06556_c0: Dodecanoyl-[acyl-carrier-protein] hydrolase | H2O + Dodecanoyl-ACP -> H+ + ACP + ddca | cytosol | 3.1.2.21 | AP009256_1_1353 | -
rxn09452_c0: acyl-coenzyme A ligase | ATP + CoA + ddca -> PPi + H+ + AMP + Lauroyl-CoA | cytosol | 6.2.1.2, 6.2.1.3 | AP009256_1_1464 or AP009256_1_747 or AP009256_1_801 or AP009256_1_806 | -
rxn05330_c0: (3R)-3-Hydroxybutanoyl-[acyl-carrier-protein] hydro-lyase | D-3-Hydroxyhexanoyl-[acp] <-> H2O + (2E)-Hexenoyl-[acp] | cytosol | 2.3.1.85, 2.3.1.86 | AP009256_1_1464 or AP009256_1_265 or AP009256_1_747 or AP009256_1_801 or AP009256_1_806 | -
rxn05326_c0: Hexanoyl-[acyl-carrier protein]:malonyl-CoA C-acyltransferase(decarboxylating, oxoacyl- and enoyl-reducing) | H+ + NADH + (2E)-Hexenoyl-[acp] -> NAD + Hexanoyl-ACP | cytosol | 2.3.1.85, 2.3.1.86 | AP009256_1_1464 or AP009256_1_265 or AP009256_1_747 or AP009256_1_801 or AP009256_1_806 | -
rxn05350_c0: hexanoyl-[acyl-carrier protein]:malonyl-[acyl-carrier-protein] C-acyltransferase (decarboxylating) | H+ + Hexanoyl-ACP + Malonyl-acyl-carrierprotein- -> CO2 + 3-oxooctanoyl-acp + ACP | cytosol | 2.3.1.85, 2.3.1.86 | AP009256_1_1464 or AP009256_1_747 or AP009256_1_801 or AP009256_1_806 | -
rxn05341_c0: (3R)-3-Hydroxyoctanoyl-[acyl-carrier-protein]:NADP+ oxidoreductase | NADP + (R)-3-Hydroxyoctanoyl-[acyl-carrier protein] <-> H+ + NADPH + 3-oxooctanoyl-acp | cytosol | 2.3.1.85, 2.3.1.86 | AP009256_1_1464 or AP009256_1_265 or AP009256_1_747 or AP009256_1_801 or AP009256_1_806 | -
rxn05332_c0: (3R)-3-Hydroxypalmitoyl-[acyl-carrier-protein] hydro-lyase | R-3-hydroxypalmitoyl-acyl-carrierprotein- <-> H2O + (2E)-Hexadecenoyl-[acp] | cytosol | 2.3.1.85, 2.3.1.86 | AP009256_1_1464 or AP009256_1_265 or AP009256_1_747 or AP009256_1_801 or AP009256_1_806 | -
rxn05328_c0: Hexadecanoyl-[acyl-carrier protein]:malonyl-CoA C-acyltransferase(decarboxylating, oxoacyl- and enoyl-reducing) | H+ + NADH + (2E)-Hexadecenoyl-[acp] -> NAD + hexadecanoyl-acp | cytosol | 2.3.1.85, 2.3.1.86 | AP009256_1_1464 or AP009256_1_265 or AP009256_1_747 or AP009256_1_801 or AP009256_1_806 | -
rxn05334_c0: (3R)-3-Hydroxybutanoyl-[acyl-carrier-protein] hydro-lyase | (R)-3-Hydroxyoctanoyl-[acyl-carrier protein] -> H2O + (2E)-Octenoyl-[acp] | cytosol | 2.3.1.85, 2.3.1.86 | AP009256_1_1464 or AP009256_1_265 or AP009256_1_747 or AP009256_1_801 or AP009256_1_806 | -
rxn05325_c0: Octanoyl-[acyl-carrier protein]:malonyl-CoA C-acyltransferase(decarboxylating, oxoacyl- and enoyl-reducing) | H+ + NADH + (2E)-Octenoyl-[acp] -> NAD + Octanoyl-ACP | cytosol | 2.3.1.85, 2.3.1.86 | AP009256_1_1464 or AP009256_1_265 or AP009256_1_747 or AP009256_1_801 or AP009256_1_806 | -
rxn05343_c0: Octanoyl-[acyl-carrier protein]:malonyl-[acyl-carrier-protein] C-acyltransferase (decarboxylating) | H+ + Octanoyl-ACP + Malonyl-acyl-carrierprotein- -> CO2 + 3-oxodecanoyl-acp + ACP | cytosol | 2.3.1.85, 2.3.1.86 | AP009256_1_1464 or AP009256_1_747 or AP009256_1_801 or AP009256_1_806 | -
rxn05338_c0: (3R)-3-Hydroxydecanoyl-[acyl-carrier-protein]:NADP+ oxidoreductase | H+ + NADPH + 3-oxodecanoyl-acp -> NADP + (R)-3-Hydroxydecanoyl-[acyl-carrier protein] | cytosol | 2.3.1.85, 2.3.1.86 | AP009256_1_1464 or AP009256_1_265 or AP009256_1_747 or AP009256_1_801 or AP009256_1_806 | -
rxn05333_c0: (3R)-3-Hydroxybutanoyl-[acyl-carrier-protein] hydro-lyase | (R)-3-Hydroxydecanoyl-[acyl-carrier protein] <-> H2O + (2E)-Decenoyl-[acp] | cytosol | 2.3.1.85, 2.3.1.86 | AP009256_1_1464 or AP009256_1_265 or AP009256_1_747 or AP009256_1_801 or AP009256_1_806 | -
rxn05327_c0: Decanoyl-[acyl-carrier protein]:malonyl-CoA C-acyltransferase(decarboxylating, oxoacyl- and enoyl-reducing) | H+ + NADH + (2E)-Decenoyl-[acp] -> NAD + Decanoyl-ACP | cytosol | 2.3.1.85, 2.3.1.86 | AP009256_1_1464 or AP009256_1_265 or AP009256_1_747 or AP009256_1_801 or AP009256_1_806 | -
rxn05348_c0: Decanoyl-[acyl-carrier protein]:malonyl-[acyl-carrier-protein] C-acyltransferase (decarboxylating) | H+ + Decanoyl-ACP + Malonyl-acyl-carrierprotein- -> CO2 + 3-oxododecanoyl-acp + ACP | cytosol | 2.3.1.85, 2.3.1.86 | AP009256_1_1464 or AP009256_1_747 or AP009256_1_801 or AP009256_1_806 | -
rxn05340_c0: (3R)-3-Hydroxydodecanoyl-[acyl-carrier-protein]:NADP+ oxidoreductase | NADP + D-3-Hydroxydodecanoyl-[acp] <-> H+ + NADPH + 3-oxododecanoyl-acp | cytosol | 2.3.1.85, 2.3.1.86 | AP009256_1_1464 or AP009256_1_265 or AP009256_1_747 or AP009256_1_801 or AP009256_1_806 | -
rxn08433_c0: fatty-acyl-ACP hydrolase | H2O + Decanoyl-ACP -> H+ + ACP + Decanoate | cytosol | 3.1.2.14 | - | -
rxn09453_c0: fatty-acid--CoA ligase (decanoate), peroxisomal | ATP + CoA + Decanoate -> PPi + H+ + AMP + Decanoyl-CoA | cytosol | 6.2.1.2, 6.2.1.3 | AP009256_1_1464 or AP009256_1_747 or AP009256_1_801 or AP009256_1_806 | -
rxn08438_c0: fatty-acyl-ACP hydrolase | H2O + Octanoyl-ACP -> H+ + ACP + octanoate | cytosol | 3.1.2.14 | - | -
rxn09444_c0: octanoyl-CoA ligase | ATP + CoA + octanoate -> PPi + H+ + AMP + Octanoyl-CoA | cytosol | 6.2.1.2, 6.2.1.3 | AP009256_1_1464 or AP009256_1_747 or AP009256_1_801 or AP009256_1_806 | -
rxn05335_c0: (3R)-3-Hydroxypalmitoyl-[acyl-carrier-protein] hydro-lyase | HMA <-> H2O + (2E)-Tetradecenoyl-[acp] | cytosol | 2.3.1.85, 2.3.1.86 | AP009256_1_1464 or AP009256_1_265 or AP009256_1_747 or AP009256_1_801 or AP009256_1_806 | -
rxn05323_c0: Tetradecanoyl-[acyl-carrier protein]:malonyl-CoA C-acyltransferase(decarboxylating, oxoacyl- and enoyl-reducing) | H+ + NADH + (2E)-Tetradecenoyl-[acp] -> NAD + Myristoyl-ACP | cytosol | 2.3.1.85, 2.3.1.86 | AP009256_1_1464 or AP009256_1_265 or AP009256_1_747 or AP009256_1_801 or AP009256_1_806 | -
rxn05344_c0: Tetradecanoyl-[acyl-carrier protein]:malonyl-[acyl-carrier-protein] C-acyltransferase (decarboxylating) | H+ + Myristoyl-ACP + Malonyl-acyl-carrierprotein- -> CO2 + 3-oxohexadecanoyl-acp + ACP | cytosol | 2.3.1.85, 2.3.1.86 | AP009256_1_1464 or AP009256_1_747 or AP009256_1_801 or AP009256_1_806 | -
rxn05336_c0: (3R)-3-Hydroxypalmitoyl-[acyl-carrier-protein]:NADP+ oxidoreductase | NADP + R-3-hydroxypalmitoyl-acyl-carrierprotein- <-> H+ + NADPH + 3-oxohexadecanoyl-acp | cytosol | 2.3.1.85, 2.3.1.86 | AP009256_1_1464 or AP009256_1_265 or AP009256_1_747 or AP009256_1_801 or AP009256_1_806 | -
rxn08434_c0: fatty-acyl-ACP hydrolase | H2O + Myristoyl-ACP -> H+ + ACP + Myristic acid | cytosol | 3.1.2.14 | - | -
rxn05736_c0: acyl-coenzyme A ligase | ATP + CoA + Myristic acid -> PPi + H+ + AMP + Myristoyl-CoA | cytosol | 6.2.1.2, 6.2.1.3 | AP009256_1_1464 or AP009256_1_747 or AP009256_1_801 or AP009256_1_806 | -
rxn05339_c0: (3R)-3-Hydroxybutanoyl-[acyl-carrier protein]:NADP+ oxidoreductase | NADP + (R)-3-Hydroxybutanoyl-[acyl-carrier protein] <-> H+ + NADPH + Acetoacetyl-ACP | cytosol | 2.3.1.85, 2.3.1.86 | AP009256_1_1464 or AP009256_1_265 or AP009256_1_747 or AP009256_1_801 or AP009256_1_806 | -
rxn05347_c0: Acyl-[acyl-carrier-protein]:malonyl-[acyl-carrier-protein] C-acyltransferase (decarboxylating) | H+ + Malonyl-acyl-carrierprotein- + Acetyl-ACP -> CO2 + Acetoacetyl-ACP + ACP | cytosol | 2.3.1.85, 2.3.1.86 | AP009256_1_1464 or AP009256_1_747 or AP009256_1_801 or AP009256_1_806 | -
rxn08448_c0: fatty-acid-CoA ligase (decanoate transport via vectoral Co-A coupling) | ATP [cytosol] + CoA [cytosol] + H+ [extracellular space] + Decanoate [extracellular space] -> PPi [cytosol] + 2 H+ [cytosol] + AMP [cytosol] + Decanoyl-CoA [cytosol] | several | 6.2.1.2, 6.2.1.3 | AP009256_1_1464 or AP009256_1_747 or AP009256_1_801 or AP009256_1_806 | -
rxn08449_c0: fatty-acid-CoA ligase (dodecanoate transport via vectoral Co-A coupling) | ATP [cytosol] + CoA [cytosol] + H+ [extracellular space] + ddca [extracellular space] -> PPi [cytosol] + 2 H+ [cytosol] + AMP [cytosol] + Lauroyl-CoA [cytosol] | several | 6.2.1.2, 6.2.1.3 | AP009256_1_1464 or AP009256_1_747 or AP009256_1_801 or AP009256_1_806 | -
rxn08450_c0: fatty-acid-CoA ligase (tetradecanoate transport via vectoral Co-A coupling) | ATP [cytosol] + CoA [cytosol] + H+ [extracellular space] + Myristic acid [extracellular space] -> PPi [cytosol] + 2 H+ [cytosol] + AMP [cytosol] + Myristoyl-CoA [cytosol] | several | 6.2.1.2, 6.2.1.3 | AP009256_1_1464 or AP009256_1_747 or AP009256_1_801 or AP009256_1_806 | -
rxn08451_c0: fatty-acid-CoA ligase (tetradecenoate transport via vectoral Co-A coupling) | ATP [cytosol] + CoA [cytosol] + H+ [extracellular space] + tetradecenoate [extracellular space] -> PPi [cytosol] + H+ [cytosol] + AMP [cytosol] + Tetradecenoyl-CoA [cytosol] | several | 6.2.1.2, 6.2.1.3 | AP009256_1_1464 or AP009256_1_747 or AP009256_1_801 or AP009256_1_806 | -
rxn08452_c0: fatty-acid-CoA ligase (hexadecanoate transport via vectoral Co-A coupling) | ATP [cytosol] + CoA [cytosol] + H+ [extracellular space] + Palmitate [extracellular space] -> PPi [cytosol] + 2 H+ [cytosol] + AMP [cytosol] + Palmitoyl-CoA [cytosol] | several | 6.2.1.2, 6.2.1.3 | AP009256_1_1464 or AP009256_1_747 or AP009256_1_801 or AP009256_1_806 | -
rxn08453_c0: fatty-acid-CoA ligase (hexadecenoate transport via vectoral Co-A coupling) | ATP [cytosol] + CoA [cytosol] + H+ [extracellular space] + hexadecenoate [extracellular space] -> PPi [cytosol] + H+ [cytosol] + AMP [cytosol] + Hexadecenoyl-CoA [cytosol] | several | 6.2.1.2, 6.2.1.3 | AP009256_1_1464 or AP009256_1_747 or AP009256_1_801 or AP009256_1_806 | -
rxn08454_c0: fatty-acid-CoA ligase (octadecanoate transport via vectoral Co-A coupling) | ATP [cytosol] + CoA [cytosol] + H+ [extracellular space] + ocdca [extracellular space] -> PPi [cytosol] + 2 H+ [cytosol] + AMP [cytosol] + strcoa [cytosol] | several | 6.2.1.2, 6.2.1.3 | AP009256_1_1464 or AP009256_1_747 or AP009256_1_801 or AP009256_1_806 | -
rxn08455_c0: fatty-acid-CoA ligase (octadecenoate transport via vectoral Co-A coupling) | ATP [cytosol] + CoA [cytosol] + H+ [extracellular space] + octadecenoate [extracellular space] -> PPi [cytosol] + H+ [cytosol] + AMP [cytosol] + Octadecenoyl-CoA [cytosol] | several | 6.2.1.2, 6.2.1.3 | AP009256_1_1464 or AP009256_1_747 or AP009256_1_801 or AP009256_1_806 | -
rxn08456_c0: fatty-acid-CoA ligase (hexanoate transport via vectoral Co-A coupling) | ATP [cytosol] + CoA [cytosol] + H+ [extracellular space] + Hexanoate [extracellular space] -> PPi [cytosol] + 2 H+ [cytosol] + AMP [cytosol] + Hexanoyl-CoA [cytosol] | several | 6.2.1.2, 6.2.1.3 | AP009256_1_1464 or AP009256_1_747 or AP009256_1_801 or AP009256_1_806 | -
rxn08457_c0: fatty-acid-CoA ligase (octanoate transport via vectoral Co-A coupling) | ATP [cytosol] + CoA [cytosol] + H+ [extracellular space] + octanoate [extracellular space] -> PPi [cytosol] + 2 H+ [cytosol] + AMP [cytosol] + Octanoyl-CoA [cytosol] | several | 6.2.1.2, 6.2.1.3 | AP009256_1_1464 or AP009256_1_747 or AP009256_1_801 or AP009256_1_806 | -
rxn09447_c0: fatty-acid--CoA ligase (octadecynoate) | ATP + CoA + octadecynoate -> PPi + AMP + Octadecynoyl-CoA | cytosol | 6.2.1.2, 6.2.1.3 | AP009256_1_1464 or AP009256_1_747 or AP009256_1_801 or AP009256_1_806 | -
rxn09456_c0: fatty-acyl-ACP hydrolase | H2O + Octadecanoyl-ACP -> H+ + ACP + ocdca | cytosol | 3.1.2.14 | - | -
rxn09449_c0: acyl-coenzyme A ligase | ATP + CoA + ocdca -> PPi + H+ + AMP + strcoa | cytosol | 6.2.1.2, 6.2.1.3 | AP009256_1_1464 or AP009256_1_747 or AP009256_1_801 or AP009256_1_806 | -
rxn10019_c0: fatty-acid--CoA ligase (Iso-C16:1) | ATP + CoA + Fatty acid (Iso-C16:1) <-> PPi + H+ + AMP + Iso-C16:1 CoA | cytosol | 6.2.1.2, 6.2.1.3 | AP009256_1_1464 or AP009256_1_747 or AP009256_1_801 or AP009256_1_806 | -
rxn10020_c0: fatty-acid--CoA ligase (anteiso-C17:1) | ATP + CoA + Fatty acid (Anteiso-C17:1) <-> PPi + H+ + AMP + Anteiso-C17:1 CoA | cytosol | 6.2.1.2, 6.2.1.3 | AP009256_1_1464 or AP009256_1_747 or AP009256_1_801 or AP009256_1_806 | -
rxn10021_c0: fatty-acid--CoA ligase (Iso-C17:1) | ATP + CoA + Fatty acid (Iso-C17:1) <-> PPi + H+ + AMP + Iso-C17:1 CoA | cytosol | 6.2.1.2, 6.2.1.3 | AP009256_1_1464 or AP009256_1_747 or AP009256_1_801 or AP009256_1_806 | -
rxn10404_c0: fatty-acid--CoA ligase (Iso-C14:0) | ATP + CoA + fa1 -> PPi + AMP + Iso-C14:0 CoA | cytosol | 6.2.1.2, 6.2.1.3 | AP009256_1_1464 or AP009256_1_747 or AP009256_1_801 or AP009256_1_806 | -
rxn10405_c0: fatty-acid--CoA ligase (anteiso-C15:0) | ATP + CoA + fa4 -> PPi + AMP + Anteiso-C15:0 CoA | cytosol | 6.2.1.2, 6.2.1.3 | AP009256_1_1464 or AP009256_1_747 or AP009256_1_801 or AP009256_1_806 | -
rxn10406_c0: fatty-acid--CoA ligase (Iso-C15:0) | ATP + CoA + fa3 -> PPi + AMP + Iso-C15:0 CoA | cytosol | 6.2.1.2, 6.2.1.3 | AP009256_1_1464 or AP009256_1_747 or AP009256_1_801 or AP009256_1_806 | -
rxn10407_c0: fatty-acid--CoA ligase (Iso-C16:0) | ATP + CoA + fa6 -> PPi + AMP + Iso-C16:0 CoA | cytosol | 6.2.1.2, 6.2.1.3 | AP009256_1_1464 or AP009256_1_747 or AP009256_1_801 or AP009256_1_806 | -
rxn10409_c0: fatty-acid--CoA ligase (Iso-C17:0) | ATP + CoA + fa11 -> PPi + AMP + Iso-C17:0 CoA | cytosol | 6.2.1.2, 6.2.1.3 | AP009256_1_1464 or AP009256_1_747 or AP009256_1_801 or AP009256_1_806 | -
rxn12282_c0: acyl coa transferase (c18:1(c9)) | ATP + CoA + Oleate -> PPi + H+ + AMP + cis-octadec-9-enoyl-coa | cytosol | 6.2.1.2, 6.2.1.3 | AP009256_1_1464 or AP009256_1_747 or AP009256_1_801 or AP009256_1_806 | -
rxn34724_c0: RXN-9548 | H2O + Stearoyl-[acyl-carrier protein] -> H+ + ACP + ocdca | cytosol | 3.1.2.14 | - | -